Cardiolipin Biosynthesis CL(a-13:0/i-12:0/i-16:0/a-21:0) (SMP0045440, PW046346)

Organism: Homo sapiens
Category: Disease

Description:
Cardiolipin (CL) is an important component of the inner mitochondrial membrane where it constitutes about 20% of the total lipid composition. It is essential for the optimal function of numerous enzymes that are involved in mitochondrial energy metabolism. (Wikipedia) Cardiolipin biosynthesis occurs mainly in the mitochondria, but there also exists an alternative synthesis route for CDP-diacylglycerol that takes place in the endoplasmic reticulum. This second route may supplement this pathway. All membrane-localized enzymes are coloured dark green in the image. First, dihydroxyacetone phosphate (or glycerone phosphate) from glycolysis is used by the cytosolic enzyme glycerol-3-phosphate dehydrogenase [NAD(+)] to synthesize sn-glycerol 3-phosphate. Second, the mitochondrial outer membrane enzyme glycerol-3-phosphate acyltransferase esterifies an acyl-group to the sn-1 position of sn-glycerol 3-phosphate to form 1-acyl-sn-glycerol 3-phosphate (lysophosphatidic acid or LPA). Third, the enzyme 1-acyl-sn-glycerol-3-phosphate acyltransferase converts LPA into phosphatidic acid (PA or 1,2-diacyl-sn-glycerol 3-phosphate) by esterifying an acyl-group to the sn-2 position of the glycerol backbone. PA is then transferred to the inner mitochondrial membrane to continue cardiolipin synthesis. Fourth, magnesium-dependent phosphatidate cytidylyltransferase catalyzes the conversion of PA into CDP-diacylglycerol. Fifth, CDP-diacylglycerol--glycerol-3-phosphate 3-phosphatidyltransferase synthesizes phosphatidylglycerophosphate (PGP). Sixth, phosphatidylglycerophosphatase and protein-tyrosine phosphatase dephosphorylates PGP to form phosphatidylglycerol (PG). Last, cardiolipin synthase catalyzes the synthesis of cardiolipin by transferring a phosphatidyl group from a second CDP-diacylglycerol to PG. It requires a divalent metal cation cofactor. Newly synthesized cardiolipins undergo remodeling, a process carried out by the enzyme tafazzin. A mutated tafazzin gene disrupts this post-synthetic remodeling and causes Barth syndrome (BTHS), an X-linked human disease (PMID: 16973164). BTHS patients seem to lack acyl specificity and consequently, many potential cardiolipin species can exist (PMID: 16226238).

Reactions:
1. NADH + Dihydroxyacetone phosphate + Hydrogen Ion => NAD + Glycerol 3-phosphate; enzyme: Glycerol-3-phosphate dehydrogenase [NAD(+)], cytoplasmic (GPD1)
2. Anteisotridecanoyl-CoA + Glycerol 3-phosphate => Coenzyme A + LPA(a-13:0/0:0); enzyme: Glycerol-3-phosphate acyltransferase 1, mitochondrial (GPAM)
3. Isododecanoyl-CoA + LPA(a-13:0/0:0) => Coenzyme A + PA(a-13:0/i-12:0); enzyme: 1-acyl-sn-glycerol-3-phosphate acyltransferase epsilon (AGPAT5)
4. PA(a-13:0/i-12:0) + Cytidine triphosphate => CDP-DG(a-13:0/i-12:0) + Pyrophosphate; enzyme: Phosphatidate cytidylyltransferase 2 (CDS2); EC 2.7.7.41
5. CDP-DG(a-13:0/i-12:0) + Glycerol 3-phosphate => Cytidine monophosphate + PGP(a-13:0/i-12:0); enzyme: CDP-diacylglycerol--glycerol-3-phosphate 3-phosphatidyltransferase, mitochondrial (PGS1); EC 2.7.8.5
6. Water + PGP(a-13:0/i-12:0) => PG(a-13:0/i-12:0) + Phosphate; enzyme: Phosphatidylglycerophosphatase and protein-tyrosine phosphatase 1 (PTPMT1)
7. CDP-DG(i-16:0/a-21:0) + PG(a-13:0/i-12:0) => Cytidine monophosphate + CL(a-13:0/i-12:0/i-16:0/a-21:0); enzyme: Cardiolipin synthase (CRLS1)

Linked pathways:
Glycolysis via Dihydroxyacetone phosphate

Proteins:
Phosphatidate cytidylyltransferase 2 (CDS2, O95674); Cardiolipin synthase (CRLS1, Q9UJA2); CDP-diacylglycerol--glycerol-3-phosphate 3-phosphatidyltransferase, mitochondrial (PGS1, Q32NB8); Glycerol-3-phosphate acyltransferase 1, mitochondrial (GPAM, Q9HCL2); Glycerol-3-phosphate dehydrogenase [NAD(+)], cytoplasmic (GPD1, P21695); Phosphatidylglycerophosphatase and protein-tyrosine phosphatase 1 (PTPMT1, Q8WUK0); 1-acyl-sn-glycerol-3-phosphate acyltransferase epsilon (AGPAT5, Q9NUQ2)

Metabolites:
Anteisotridecanoyl-CoA; CDP-DG(a-13:0/i-12:0); CDP-DG(i-16:0/a-21:0); CL(a-13:0/i-12:0/i-16:0/a-21:0); Coenzyme A; Cytidine monophosphate; Cytidine triphosphate; Dihydroxyacetone phosphate; Glycerol 3-phosphate; Hydrogen Ion; Isododecanoyl-CoA; LPA(a-13:0/0:0); NAD; NADH; PA(a-13:0/i-12:0); PG(a-13:0/i-12:0); PGP(a-13:0/i-12:0); Phosphate; Pyrophosphate; Water

References:
PMID 16678169, PMID 21173190, PMID 22409430, PMID 18238778, PMID 16460752, PMID 24549054, PMID 7772607, PMID 14702039, PMID 17974005